Gallimonas_sp944367465_corn_gapFilled_adapted (ParkinsonLab/Chicken_microbiome): Calvin-Benson-Bassham cycle
Organism: an organism or community that the file does not name
20 reactions and 3 genes.

reaction | equation | compartment | EC | gene rule | PMID
D-Fructose-1,6-bisphosphate 1-phosphohydrolase | H2O + D-fructose-1,6-bisphosphate => Phosphate + D-fructose-6-phosphate | cytosol | 3.1.3.11 | k141_156_1587_61 | -
D-Fructose 6-phosphate:D-glyceraldehyde-3-phosphate glycolaldehyde transferase | D-fructose-6-phosphate + Glyceraldehyde3-phosphate <=> D-Xylulose5-phosphate + D-Erythrose4-phosphate | cytosol | 2.2.1.1 | k141_798_4662_2671 | -
D-Ribulose-5-phosphate 3-epimerase | D-Ribulose5-phosphate <=> D-Xylulose5-phosphate | cytosol | 5.1.3.1 | k141_747_2585_1953 | -
Sedoheptulose-7-phosphate:D-glyceraldehyde-3-phosphate glycolaldehyde transferase | Glyceraldehyde3-phosphate + Sedoheptulose7-phosphate <=> ribose-5-phosphate + D-Xylulose5-phosphate | cytosol | 2.2.1.1 | k141_798_4662_2671 | -
D-ribose-5-phosphate aldose-ketose-isomerase | ribose-5-phosphate <=> D-Ribulose5-phosphate | cytosol | 5.3.1.6 | - | -
D-ribose-5-phosphate aldose-ketose-isomerase | alpha-D-Ribose 5-phosphate <=> D-Ribulose5-phosphate | cytosol | 5.3.1.6 | - | -
sedoheptulose-7-phosphate:D-glyceraldehyde-3-phosphate glycolaldehydetransferase | ribose-5-phosphate + Aminofructose 6-phosphate <=> Sedoheptulose7-phosphate + Iminoerythrose 4-phosphate | cytosol | 2.2.1.1 | k141_798_4662_2671 | -
D-Sedoheptulose-7-phosphate:thiamin diphosphate glycolaldehydetransferase | Sedoheptulose7-phosphate + TPP <=> ribose-5-phosphate + 2-(1,2-Dihydroxyethyl)-TPP | cytosol | 2.2.1.1 | k141_798_4662_2671 | -
D-xylulose-5-phosphate:thiamin diphosphate glycolaldehydetransferase | D-Xylulose5-phosphate + TPP <=> Glyceraldehyde3-phosphate + 2-(1,2-Dihydroxyethyl)-TPP | cytosol | 2.2.1.1 | k141_798_4662_2671 | -
D-fructose-1,6-bisphosphate D-glyceraldehyde-3-phosphate-lyase (glycerone-phosphate-forming) | D-fructose-1,6-bisphosphate <=> Glyceraldehyde3-phosphate + Glycerone-phosphate | cytosol | 4.1.2.13, 4.1.2.7 | - | -
Sedoheptulose 1,7-bisphosphate D-glyceraldehyde-3-phosphate-lyase | Sedoheptulose 1,7-bisphosphate <=> D-Erythrose4-phosphate + Glycerone-phosphate | cytosol | 4.1.2.13, 4.1.2.7 | - | -
D-Fructose 1-phosphate D-glyceraldehyde-3-phosphate-lyase | D-fructose-1-phosphate <=> D-Glyceraldehyde + Glycerone-phosphate | cytosol | 4.1.2.13, 4.1.2.7 | - | -
beta-D-fructose-1,6-bisphosphate D-glyceraldehyde-3-phosphate-lyase (glycerone-phosphate-forming) | 1,6-di-O-phosphonato-beta-D-fructofuranose <=> Glyceraldehyde3-phosphate + Glycerone-phosphate | cytosol | 4.1.2.13, 4.1.2.7 | - | -
Sedoheptulose-7-phosphate:D-glyceraldehyde-3-phosphate glycolaldehyde transferase | Glyceraldehyde3-phosphate + Sedoheptulose7-phosphate <=> D-Xylulose5-phosphate + alpha-D-Ribose 5-phosphate | cytosol | 2.2.1.1 | k141_798_4662_2671 | -
beta-D-Fructose 6-phosphate:D-glyceraldehyde-3-phosphate glycolaldehyde transferase | Glyceraldehyde3-phosphate + 6-O-phosphonato-beta-D-fructofuranose <=> D-Xylulose5-phosphate + D-Erythrose4-phosphate | cytosol | 2.2.1.1 | k141_798_4662_2671 | -
sedoheptulose-7-phosphate:D-glyceraldehyde-3-phosphate glycolaldehydetransferase | Aminofructose 6-phosphate + alpha-D-Ribose 5-phosphate <=> Sedoheptulose7-phosphate + Iminoerythrose 4-phosphate | cytosol | 2.2.1.1 | k141_798_4662_2671 | -
D-Sedoheptulose-7-phosphate:thiamin diphosphate glycolaldehydetransferase | Sedoheptulose7-phosphate + TPP <=> 2-(1,2-Dihydroxyethyl)-TPP + alpha-D-Ribose 5-phosphate | cytosol | 2.2.1.1 | k141_798_4662_2671 | -
beta-D-Fructose 1,6-bisphosphate 1-phosphohydrolase | H2O + 1,6-di-O-phosphonato-beta-D-fructofuranose => Phosphate + 6-O-phosphonato-beta-D-fructofuranose | cytosol | 3.1.3.11 | k141_156_1587_61 | -
Fructose-bisphosphatase | H2O + 1,6-di-O-phosphonato-beta-D-fructofuranose => Phosphate + D-fructose-6-phosphate | cytosol | 3.1.3.11 | k141_156_1587_61 | -
Ribulose Phosphate 3 Epimerase | L-ribulose-5-phosphate <=> L-Xylulose 5-phosphate | cytosol | 5.1.3.1 | k141_747_2585_1953 | -

Genes: k141_156_1587_61, k141_798_4662_2671, k141_747_2585_1953